KBase model GCF_000014285.1: Fatty acid biosynthesis
Organism: Granulibacter bethesdensis CGDNIH1
29 reactions and 8 genes.
The model file names no subsystems; reactions are grouped by the subsystem or pathway that their identifiers have in BiGG, VMH, KEGG or MetaCyc, so a group may be only a fragment of its pathway.

1. biotin-carboxyl-carrier-protein:carbon-dioxide ligase (ADP-forming), EC 6.3.4.14
   ATP + H2CO3 + Holo-[carboxylase] ⇌ ADP + Phosphate + H+ + Carboxybiotin-carboxyl-carrier protein  (cytosol)
   Genes: GBCGDNIH1_RS09905 and GBCGDNIH1_RS09910

2. (3R)-3-Hydroxypalmitoyl-[acyl-carrier-protein]:NADP+ oxidoreductase, EC 1.1.1.100, 2.3.1.85, 2.3.1.86
   NADP + R-3-hydroxypalmitoyl-acyl-carrierprotein- ⇌ NADPH + 3-oxohexadecanoyl-acp  (cytosol)
   Genes: GBCGDNIH1_RS11150 and GBCGDNIH1_RS00285

3. (3R)-3-Hydroxydodecanoyl-[acyl-carrier-protein]:NADP+ oxidoreductase, EC 1.1.1.100, 2.3.1.85, 2.3.1.86
   NADP + D-3-Hydroxydodecanoyl-[acp] ⇌ NADPH + 3-oxododecanoyl-acp  (cytosol)
   Genes: GBCGDNIH1_RS11150 and GBCGDNIH1_RS00285

4. Butyryl-[acyl-carrier protein]:malonyl-CoA C-acyltransferase(decarboxylating, oxoacyl- and enoyl-reducing), EC 1.3.1.9, 2.3.1.86
   NADH + 2 H+ + But-2-enoyl-[acyl-carrier protein] → NAD + Butyryl-ACP  (cytosol)
   Genes: GBCGDNIH1_RS01140

5. butyryl-[acyl-carrier protein]:malonyl-[acyl-carrier-protein] C-acyltransferase (decarboxylating), EC 2.3.1.179, 2.3.1.180, 2.3.1.41
   Butyryl-ACP + Malonyl-acyl-carrierprotein- → CO2 + 3-Oxohexanoyl-[acp] + ACP  (cytosol)
   Genes: GBCGDNIH1_RS05200 and GBCGDNIH1_RS11140

6. (3R)-3-Hydroxyhexanoyl-[acyl-carrier-protein]:NADP+ oxidoreductase, EC 1.1.1.100, 2.3.1.85, 2.3.1.86
   NADP + D-3-Hydroxyhexanoyl-[acp] ⇌ NADPH + 3-Oxohexanoyl-[acp]  (cytosol)
   Genes: GBCGDNIH1_RS11150 and GBCGDNIH1_RS00285

7. [Acyl-carrier-protein] acetyltransferase
   CoA + H+ + hexadecanoyl-acp ⇌ Palmitoyl-CoA + ACP  (cytosol)
   Genes: GBCGDNIH1_RS11155

8. Malonyl-CoA:[acyl-carrier-protein] S-malonyltransferase, EC 2.3.1.39, 2.3.1.85, 2.3.1.86
   H+ + Malonyl-CoA + ACP ⇌ CoA + Malonyl-acyl-carrierprotein-  (cytosol)
   Genes: GBCGDNIH1_RS11155

9. hexanoyl-[acyl-carrier protein]:malonyl-[acyl-carrier-protein] C-acyltransferase (decarboxylating), EC 2.3.1.179, 2.3.1.180, 2.3.1.41
   H+ + Hexanoyl-ACP + Malonyl-acyl-carrierprotein- → CO2 + 3-oxooctanoyl-acp + ACP  (cytosol)
   Genes: GBCGDNIH1_RS05200 and GBCGDNIH1_RS11140

10. (3R)-3-Hydroxyoctanoyl-[acyl-carrier-protein]:NADP+ oxidoreductase, EC 1.1.1.100, 2.3.1.85, 2.3.1.86
   NADP + (R)-3-Hydroxyoctanoyl-[acyl-carrier protein] ⇌ NADPH + H+ + 3-oxooctanoyl-acp  (cytosol)
   Genes: GBCGDNIH1_RS11150 and GBCGDNIH1_RS00285

11. acetyl-CoA:[acyl-carrier-protein] S-acetyltransferase, EC 2.3.1.179, 2.3.1.180, 2.3.1.38
   Acetyl-CoA + ACP ⇌ CoA + Acetyl-ACP  (cytosol)
   Genes: GBCGDNIH1_RS05200 and GBCGDNIH1_RS11140

12. Acyl-[acyl-carrier-protein]:malonyl-[acyl-carrier-protein] C-acyltransferase (decarboxylating), EC 2.3.1.179, 2.3.1.180, 2.3.1.41
   Malonyl-acyl-carrierprotein- + Acetyl-ACP → CO2 + Acetoacetyl-ACP + ACP  (cytosol)
   Genes: GBCGDNIH1_RS05200 and GBCGDNIH1_RS11140

13. (3R)-3-Hydroxybutanoyl-[acyl-carrier protein]:NADP+ oxidoreductase, EC 1.1.1.100, 2.3.1.85, 2.3.1.86
   NADP + (R)-3-Hydroxybutanoyl-[acyl-carrier protein] ⇌ NADPH + Acetoacetyl-ACP  (cytosol)
   Genes: GBCGDNIH1_RS11150 and GBCGDNIH1_RS00285

14. fatty acyl-ACP synthase (n-C8:0ACP), mitochondrial, lumped reaction
   6 NADPH + 6 H+ + 3 Malonyl-acyl-carrierprotein- + Acetyl-ACP → 3 H2O + 6 NADP + 3 CO2 + Octanoyl-ACP + 3 ACP  (cytosol)

15. Octanoyl-[acyl-carrier protein]:malonyl-[acyl-carrier-protein] C-acyltransferase (decarboxylating), EC 2.3.1.179, 2.3.1.180, 2.3.1.41
   Octanoyl-ACP + Malonyl-acyl-carrierprotein- → CO2 + 3-oxodecanoyl-acp + ACP  (cytosol)
   Genes: GBCGDNIH1_RS05200 and GBCGDNIH1_RS11140

16. (3R)-3-Hydroxydecanoyl-[acyl-carrier-protein]:NADP+ oxidoreductase, EC 1.1.1.100, 2.3.1.85, 2.3.1.86
   NADP + (R)-3-Hydroxydecanoyl-[acyl-carrier protein] ⇌ NADPH + H+ + 3-oxodecanoyl-acp  (cytosol)
   Genes: GBCGDNIH1_RS11150 and GBCGDNIH1_RS00285

17. Decanoyl-[acyl-carrier protein]:malonyl-[acyl-carrier-protein] C-acyltransferase (decarboxylating), EC 2.3.1.179, 2.3.1.180, 2.3.1.41
   Decanoyl-ACP + Malonyl-acyl-carrierprotein- → CO2 + 3-oxododecanoyl-acp + ACP  (cytosol)
   Genes: GBCGDNIH1_RS05200 and GBCGDNIH1_RS11140

18. dodecanoyl-[acyl-carrier-protein]:malonyl-[acyl-carrier-protein] C-acyltransferase (decarboxylating), EC 2.3.1.179, 2.3.1.180, 2.3.1.41
   Dodecanoyl-ACP + Malonyl-acyl-carrierprotein- → CO2 + 3-oxotetradecanoyl-acp + ACP  (cytosol)
   Genes: GBCGDNIH1_RS05200 and GBCGDNIH1_RS11140

19. (3R)-3-Hydroxytetradecanoyl-[acyl-carrier-protein]:NADP+ oxidoreductase, EC 1.1.1.100, 2.3.1.85, 2.3.1.86
   NADP + HMA ⇌ NADPH + 3-oxotetradecanoyl-acp  (cytosol)
   Genes: GBCGDNIH1_RS11150 and GBCGDNIH1_RS00285

20. Tetradecanoyl-[acyl-carrier protein]:malonyl-[acyl-carrier-protein] C-acyltransferase (decarboxylating), EC 2.3.1.179, 2.3.1.180, 2.3.1.41
   Myristoyl-ACP + Malonyl-acyl-carrierprotein- → CO2 + 3-oxohexadecanoyl-acp + ACP  (cytosol)
   Genes: GBCGDNIH1_RS05200 and GBCGDNIH1_RS11140

21. rxn07579, EC 1.3.1.-, 1.3.1.9
   NADH + H+ + (2E)-Octadecenoyl-[acp] ⇌ NAD + Stearoyl-[acyl-carrier protein]  (cytosol)
   Genes: GBCGDNIH1_RS01140

22. Octanoyl-[acyl-carrier protein]:malonyl-CoA C-acyltransferase(decarboxylating, oxoacyl- and enoyl-reducing), EC 1.3.1.9, 2.3.1.86
   NADH + H+ + (2E)-Octenoyl-[acp] → NAD + Octanoyl-ACP  (cytosol)
   Genes: GBCGDNIH1_RS01140

23. Hexadecanoyl-[acyl-carrier protein]:malonyl-CoA C-acyltransferase(decarboxylating, oxoacyl- and enoyl-reducing), EC 1.3.1.9, 2.3.1.86
   NADH + H+ + (2E)-Hexadecenoyl-[acp] → NAD + hexadecanoyl-acp  (cytosol)
   Genes: GBCGDNIH1_RS01140

24. Tetradecanoyl-[acyl-carrier protein]:malonyl-CoA C-acyltransferase(decarboxylating, oxoacyl- and enoyl-reducing), EC 1.3.1.9, 2.3.1.86
   NADH + 2 H+ + (2E)-Tetradecenoyl-[acp] → NAD + Myristoyl-ACP  (cytosol)
   Genes: GBCGDNIH1_RS01140

25. Hexanoyl-[acyl-carrier protein]:malonyl-CoA C-acyltransferase(decarboxylating, oxoacyl- and enoyl-reducing), EC 1.3.1.9, 2.3.1.86
   NADH + H+ + (2E)-Hexenoyl-[acp] → NAD + Hexanoyl-ACP  (cytosol)
   Genes: GBCGDNIH1_RS01140

26. (3R)-3-Hydroxybutanoyl-[acyl-carrier-protein] hydro-lyase, EC 2.3.1.85, 2.3.1.86, 4.2.1.58
   D-3-Hydroxydodecanoyl-[acp] → H2O + (2E)-Dodecenoyl-[acp]  (cytosol)

27. Dodecanoyl-[acyl-carrier protein]:malonyl-CoA C-acyltransferase(decarboxylating, oxoacyl- and enoyl-reducing), EC 1.3.1.9, 2.3.1.86
   NADH + 2 H+ + (2E)-Dodecenoyl-[acp] → NAD + Dodecanoyl-ACP  (cytosol)
   Genes: GBCGDNIH1_RS01140

28. (3R)-3-Hydroxybutanoyl-[acyl-carrier-protein] hydro-lyase, EC 2.3.1.85, 2.3.1.86, 4.2.1.58
   (R)-3-Hydroxydecanoyl-[acyl-carrier protein] → H2O + H+ + (2E)-Decenoyl-[acp]  (cytosol)

29. Decanoyl-[acyl-carrier protein]:malonyl-CoA C-acyltransferase(decarboxylating, oxoacyl- and enoyl-reducing), EC 1.3.1.9, 2.3.1.86
   NADH + 2 H+ + (2E)-Decenoyl-[acp] → NAD + Decanoyl-ACP  (cytosol)
   Genes: GBCGDNIH1_RS01140

Genes: GBCGDNIH1_RS05200, GBCGDNIH1_RS11140, GBCGDNIH1_RS09905, GBCGDNIH1_RS09910, GBCGDNIH1_RS01140, GBCGDNIH1_RS11155, GBCGDNIH1_RS11150, GBCGDNIH1_RS00285